Exchange/demand reaction in an organism or community that the file does not name
Subsystem of Skeletal Muscle ['T1(81429)'] (ACabbia/tissueModels-distance), a genome-scale metabolic model of an organism or community that the file does not name. It holds 130 reactions.
The model file names no subsystems; reactions are grouped by the subsystem or pathway that their identifiers have in BiGG, VMH, KEGG or MetaCyc, so a group may be only a fragment of its pathway.

Boundary reactions, extracellular space, both ways: gamma-aminobutyric acid; 4-hydroxyphenylacetate; 5-methyltetrahydrofolate(2-); L-arabinitol; acetate; acetoacetate; acetaldehyde; adenosine; 2-oxoglutarate(2-); L-alanine; AMP(2-); L-arabinose; L-argininium(1+); L-asparagine; L-aspartate(1-); (R)-3-hydroxybutyrate; biotinate; butyrate; calcium(2+); choline; cholesterol; citrate(3-); chloride; carbon dioxide; (R)-carnitine; L-cysteine; 2'-deoxyadenosine; 2'-deoxycytidine; glycochenodeoxycholate; 2-deoxy-D-ribose; 2'-deoxyuridine; ethanol; iron(2+); iron(3+); folic acid; formate; D-fructose; L-fucose; D-galactose; D-glucosamine; glycocholate; L-glutamine; L-glutamate(1-); glycine; glycerol; glycogen, structure 2 (glycogenin-1,6-{7[1,4-Glc], 4[1,4-Glc]}); glycogen, structure 4 (glycogenin-1,6-{2[1,4-Glc], [1,4-Glc]}); guanosine; glutathione disulfide(2-); glutathionate(1-); guanine; water; hydrogen peroxide; hyaluronic acid; 3-(4-deoxy-beta-D-gluc-4-enosyluronic acid)-N-acetyl-D-glucosamine; palmitate; L-histidine; histaminium; L-isoleucine; myo-inositol; inosine; potassium(1+); (R)-lactate; (S)-lactate; lactose; L-cystine; L-leucine; linoleate; alpha-linolenate; gamma-linolenate; L-lysinium(1+); maltose; alpha-maltotriose; D-mannose; L-methionine; sodium(1+); nicotinic acid; NADP(3-); nicotinamide; ammonium; dioxygen; stearate; oleate; ornithine; oxalate(2-); L-phenylalanine; ferroheme b; hydrogenphosphate; pantothenic acid; propionate; L-proline; pyridoxaminium(1+); pyridoxal; pyridoxine; pyruvate; D-ribose; riboflavin; L-serine; sulfate; starch, structure 1 (1,6-{7[1,4-Glc], 4[1,4-Glc]}); starch, structure 2 (1,6-{2[1,4-Glc], [1,4-Glc]}); succinate(2-); sucrose; taurine; taurocholate; taurochenodeoxycholate; (6S)-5,6,7,8-tetrahydrofolate(2-); thiamine(1+); L-threonine; thymidine; L-tryptophan; myristate; L-tyrosine; uracil; Urea; uridine; L-valine; xylitol; aldehydo-N-acetyl-D-mannosamine; formaldehyde; 1,4-butanediammonium; pyridoxal 5'-phosphate(2-); spermidine(3+); diphosphate(3-); dodecanoate; 3-methyl-2-oxovalerate; 5'-S-methyl-5'-thioadenosine; S-adenosyl-L-homocysteine; sn-glycerol 3-phosphate(2-); fluvastatin.